# Metabolic pathways - Ruditapes philippinarum (Manila clam) (part 3 of 11)
KEGG pathway rphi01100
Organism: Ruditapes philippinarum (Manila clam) (Eukaryotes > Animals > other Protostomes > Mollusks)
Genes are placed on KEGG's reference pathway by orthology. The organism may not use every step.

[Ubiquinone biosynthesis, eukaryotes, 4-hydroxybenzoate + polyprenyl-PP => ubiquinone (module M00128, complete in this genome)]
5. 2-Polyprenyl-6-methoxyphenol <=> 2-Methoxy-6-all-trans-polyprenyl-1,4-benzoquinol. 2-Polyprenyl-6-methoxyphenol + 2 Reduced [2Fe-2S] ferredoxin + Oxygen + 2 H+ <=> 2-Methoxy-6-all-trans-polyprenyl-1,4-benzoquinol + 2 Oxidized [2Fe-2S] ferredoxin + H2O (R13426, EC 1.14.15.46). Catalysed by 4-hydroxy-3-polyprenylbenzoate 5-hydroxylase / 2-methoxy-6-polyprenylphenol 4-hydroxylase: 132730340.
6. 2-Methoxy-6-all-trans-polyprenyl-1,4-benzoquinol <=> 5-Methoxy-2-methyl-3-(all-trans-polyprenyl)benzene-1,4-diol. S-Adenosyl-L-methionine + 2-Methoxy-6-all-trans-polyprenyl-1,4-benzoquinol <=> S-Adenosyl-L-homocysteine + 5-Methoxy-2-methyl-3-(all-trans-polyprenyl)benzene-1,4-diol (R09737, EC 2.1.1.201). Catalysed by 2-methoxy-6-polyprenyl-1,4-benzoquinol methylase: 132755031.
7. 5-Methoxy-2-methyl-3-(all-trans-polyprenyl)benzene-1,4-diol => 2-Polyprenyl-3-methyl-6-methoxy-1,4-benzoquinone. Reaction R13456. No gene is listed for this step.
8. 2-Polyprenyl-3-methyl-6-methoxy-1,4-benzoquinone <=> 2-Polyprenyl-3-methyl-5-hydroxy-6-methoxy-1,4-benzoquinone. 2-Polyprenyl-3-methyl-6-methoxy-1,4-benzoquinone + NADH + Oxygen <=> 2-Polyprenyl-3-methyl-5-hydroxy-6-methoxy-1,4-benzoquinone + NAD+ + H2O (R13408, EC 1.14.13.253). Catalysed by 3-demethoxyubiquinone 3-hydroxylase (NADH): 132715031, 132722324, 132741251.
9. 2-Polyprenyl-3-methyl-5-hydroxy-6-methoxy-1,4-benzoquinone <=> Ubiquinone. 2-Polyprenyl-3-methyl-5-hydroxy-6-methoxy-1,4-benzoquinone + S-Adenosyl-L-methionine <=> Ubiquinone + S-Adenosyl-L-homocysteine (R08781, EC 2.1.1.64). Catalysed by polyprenyldihydroxybenzoate methyltransferase / 3-demethylubiquinol 3-O-methyltransferase: 132759352.

[Tryptophan metabolism, tryptophan => kynurenine => 2-aminomuconate (module M00038, complete in this genome)]
1. L-Tryptophan <=> L-Formylkynurenine. Reaction R00678 (132757214, 132713844), as in step 1 of module M00912.
2. L-Formylkynurenine <=> L-Kynurenine. Reaction R01959 (132748748), as in step 2 of module M00912.
3. L-Kynurenine <=> 3-Hydroxy-L-kynurenine. Reaction R01960 (132720262), as in step 3 of module M00912.
4. 3-Hydroxy-L-kynurenine <=> 3-Hydroxyanthranilate. Reaction R02668 (132722470), as in step 4 of module M00912.
5. 3-Hydroxyanthranilate <=> 2-Amino-3-carboxymuconate semialdehyde. Reaction R02665 (132720923, 132759937), as in step 5 of module M00912.
6. 2-Amino-3-carboxymuconate semialdehyde <=> 2-Aminomuconate semialdehyde. 2-Amino-3-carboxymuconate semialdehyde <=> 2-Aminomuconate semialdehyde + CO2 (R04323, EC 4.1.1.45). Catalysed by aminocarboxymuconate-semialdehyde decarboxylase: 132751840.
7. 2-Aminomuconate semialdehyde <=> 2-Aminomuconate. 2-Aminomuconate semialdehyde + NAD+ + H2O <=> 2-Aminomuconate + H+ + NADH (R03889, EC 1.2.1.32). Catalysed by aminomuconate-semialdehyde dehydrogenase: 132729120.

[C5 isoprenoid biosynthesis, mevalonate pathway (module M00095, complete in this genome)]
1. Acetyl-CoA <=> Acetoacetyl-CoA. Reaction R00238 (132719071, 132756593, 132753139, 132754707, 132717857, 132720965), as in step 28 of module M00087.
2. Acetoacetyl-CoA + Acetyl-CoA <=> (S)-3-Hydroxy-3-methylglutaryl-CoA. (S)-3-Hydroxy-3-methylglutaryl-CoA + CoA <=> Acetyl-CoA + H2O + Acetoacetyl-CoA (R01978, EC 2.3.3.10). Catalysed by hydroxymethylglutaryl-CoA synthase: 132718103, 132734364.
3. (S)-3-Hydroxy-3-methylglutaryl-CoA <=> (R)-Mevalonate. (R)-Mevalonate + CoA + 2 NADP+ <=> (S)-3-Hydroxy-3-methylglutaryl-CoA + 2 NADPH + 2 H+ (R02082, EC 1.1.1.34). Catalysed by hydroxymethylglutaryl-CoA reductase (NADPH): 132741263.
4. (R)-Mevalonate <=> (R)-5-Phosphomevalonate. ATP + (R)-Mevalonate <=> ADP + (R)-5-Phosphomevalonate (R02245, EC 2.7.1.36). Catalysed by mevalonate kinase: 132735902, 132736225.
5. (R)-5-Phosphomevalonate <=> (R)-5-Diphosphomevalonate. ATP + (R)-5-Phosphomevalonate <=> ADP + (R)-5-Diphosphomevalonate (R03245, EC 2.7.4.2). Catalysed by phosphomevalonate kinase: 132713382.
6. (R)-5-Diphosphomevalonate <=> Isopentenyl diphosphate. ATP + (R)-5-Diphosphomevalonate <=> ADP + Orthophosphate + Isopentenyl diphosphate + CO2 (R01121, EC 4.1.1.33). Catalysed by diphosphomevalonate decarboxylase: 132741154.
7. Isopentenyl diphosphate <=> Dimethylallyl diphosphate (R01123, EC 5.3.3.2). Catalysed by isopentenyl-diphosphate Delta-isomerase: 132746647.

[Pyrimidine degradation, uracil => beta-alanine, thymine => 3-aminoisobutanoate (module M00046, complete in this genome)]
1. Uracil <=> 5,6-Dihydrouracil. 5,6-Dihydrouracil + NADP+ <=> Uracil + NADPH + H+ (R00978, EC 1.3.1.2). Catalysed by dihydropyrimidine dehydrogenase (NADP+): 132757871.
2. 5,6-Dihydrouracil <=> 3-Ureidopropionate. 5,6-Dihydrouracil + H2O <=> 3-Ureidopropionate (R02269, EC 3.5.2.2). Catalysed by dihydropyrimidinase: 132737038.
3. 3-Ureidopropionate <=> beta-Alanine. 3-Ureidopropionate + H2O <=> beta-Alanine + CO2 + Ammonia (R00905, EC 3.5.1.6). Catalysed by beta-ureidopropionase: 132745898.
4. New starting compound: Thymine <=> (R)-5,6-Dihydrothymine. (R)-5,6-Dihydrothymine + NADP+ <=> Thymine + NADPH + H+ (R01415, EC 1.3.1.2). Catalysed by dihydropyrimidine dehydrogenase (NADP+): 132757871.
5. (R)-5,6-Dihydrothymine <=> (R)-3-Ureidoisobutyrate. (R)-5,6-Dihydrothymine + H2O <=> (R)-3-Ureidoisobutyrate (R03055, EC 3.5.2.2). Catalysed by dihydropyrimidinase: 132737038.
6. (R)-3-Ureidoisobutyrate <=> (R)-3-Amino-2-methylpropanoate. (R)-3-Ureidoisobutyrate + H2O <=> (R)-3-Amino-2-methylpropanoate + CO2 + Ammonia (R04666, EC 3.5.1.6). Catalysed by beta-ureidopropionase: 132745898.

[Tyrosine degradation, tyrosine => homogentisate (module M00044, complete in this genome)]
1. L-Tyrosine <=> 3-(4-Hydroxyphenyl)pyruvate. L-Tyrosine + 2-Oxoglutarate <=> 3-(4-Hydroxyphenyl)pyruvate + L-Glutamate (R00734, EC 2.6.1.1, 2.6.1.5). Catalysed by tyrosine aminotransferase: 132713482; aspartate aminotransferase, cytoplasmic: 132725025, 132753655; aspartate aminotransferase, mitochondrial: 132743486. Alternatively: L-Tyrosine + H2O + Oxygen <=> 3-(4-Hydroxyphenyl)pyruvate + Ammonia + Hydrogen peroxide (R00729, EC 1.4.3.2). Catalysed by L-amino-acid oxidase: 132732968, 132739731.
2. 3-(4-Hydroxyphenyl)pyruvate <=> Homogentisate. 3-(4-Hydroxyphenyl)pyruvate + Oxygen <=> Homogentisate + CO2 (R02521, EC 1.13.11.27). Catalysed by 4-hydroxyphenylpyruvate dioxygenase: 132745677, 132747235.
3. Homogentisate <=> 4-Maleylacetoacetate. Homogentisate + Oxygen <=> 4-Maleylacetoacetate (R02519, EC 1.13.11.5). Catalysed by homogentisate 1,2-dioxygenase: 132723229.
4. 4-Maleylacetoacetate <=> 4-Fumarylacetoacetate (R03181, EC 5.2.1.2). Catalysed by maleylacetoacetate isomerase: 132744534, 132757963.
5. 4-Fumarylacetoacetate <=> Acetoacetate + Fumarate. Acetoacetate + Fumarate <=> 4-Fumarylacetoacetate + H2O (R01364, EC 3.7.1.2). Catalysed by fumarylacetoacetase: 132725829, 132755848.

[Tetrahydrobiopterin biosynthesis, GTP => BH4 (module M00842, complete in this genome)]
1. GTP <=> Formamidopyrimidine nucleoside triphosphate. GTP + H2O <=> Formamidopyrimidine nucleoside triphosphate (R00428, EC 3.5.4.16). Catalysed by GTP cyclohydrolase IA: 132732786.
2. Formamidopyrimidine nucleoside triphosphate <=> 2,5-Diaminopyrimidine nucleoside triphosphate. Formamidopyrimidine nucleoside triphosphate + H2O <=> 2,5-Diaminopyrimidine nucleoside triphosphate + Formate (R05046, EC 3.5.4.16). Catalysed by GTP cyclohydrolase IA: 132732786.
3. 2,5-Diaminopyrimidine nucleoside triphosphate <=> 2,5-Diamino-6-(5'-triphosphoryl-3',4'-trihydroxy-2'-oxopentyl)-amino-4-oxopyrimidine (R05048, EC 3.5.4.16). Catalysed by GTP cyclohydrolase IA: 132732786.
4. 2,5-Diamino-6-(5'-triphosphoryl-3',4'-trihydroxy-2'-oxopentyl)-amino-4-oxopyrimidine <=> 7,8-Dihydroneopterin 3'-triphosphate. 7,8-Dihydroneopterin 3'-triphosphate + H2O <=> 2,5-Diamino-6-(5'-triphosphoryl-3',4'-trihydroxy-2'-oxopentyl)-amino-4-oxopyrimidine (R04639, EC 3.5.4.16). Catalysed by GTP cyclohydrolase IA: 132732786.
5. 7,8-Dihydroneopterin 3'-triphosphate <=> 6-Pyruvoyltetrahydropterin. 7,8-Dihydroneopterin 3'-triphosphate <=> 6-Pyruvoyltetrahydropterin + Triphosphate (R04286, EC 4.2.3.12). Catalysed by 6-pyruvoyltetrahydropterin/6-carboxytetrahydropterin synthase: 132718746, 132718748, 132718750, 132718751, 132718754, 132730226.
6. 6-Pyruvoyltetrahydropterin <=> Tetrahydrobiopterin. Tetrahydrobiopterin + 2 NADP+ <=> 6-Pyruvoyltetrahydropterin + 2 NADPH + 2 H+ (R08208, EC 1.1.1.153). Catalysed by sepiapterin reductase: 132718681.

[Pyrimidine deoxyribonucleotide biosynthesis, UDP => dTTP (module M00938, complete in this genome)]
1. UDP <=> dUDP. Reaction R02018 (132760025, 132745300), as in step 7 of module M00053.
2. dUDP <=> dUTP. Reaction R02331 (132715746, 132720782, 132746745, 132747261), as in step 8 of module M00053.
3. dUTP <=> dUMP. dUTP + H2O <=> dUMP + Diphosphate (R02100, EC 3.6.1.23). Catalysed by dUTP diphosphatase: 132720679.
4. dUMP <=> dTMP. dUMP + 5,10-Methylenetetrahydrofolate <=> Dihydrofolate + dTMP (R02101, EC 2.1.1.45). Catalysed by thymidylate synthase: 132721496.
5. dTMP <=> dTDP. ATP + dTMP <=> ADP + dTDP (R02094, EC 2.7.4.9). Catalysed by dTMP kinase: 132748521.
6. dTDP <=> dTTP. ATP + dTDP <=> ADP + dTTP (R02093, EC 2.7.4.6). Catalysed by nucleoside-diphosphate kinase: 132715746, 132720782, 132746745; adenylate/nucleoside-diphosphate kinase: 132747261.

[Guanine ribonucleotide biosynthesis, IMP => GDP,GTP (module M00050, complete in this genome)]
1. IMP <=> Xanthosine 5'-phosphate. IMP + NAD+ + H2O <=> Xanthosine 5'-phosphate + NADH + H+ (R01130, EC 1.1.1.205). Catalysed by IMP dehydrogenase: 132725676.
2. Xanthosine 5'-phosphate <=> GMP. ATP + Xanthosine 5'-phosphate + Ammonia <=> AMP + Diphosphate + GMP (R01230, EC 6.3.5.2). Catalysed by GMP synthase (glutamine-hydrolysing): 132724780. Alternatively: ATP + Xanthosine 5'-phosphate + L-Glutamine + H2O <=> AMP + Diphosphate + GMP + L-Glutamate (R01231, EC 6.3.5.2). Catalysed by GMP synthase (glutamine-hydrolysing): 132724780.
3. GMP <=> GDP. ATP + GMP <=> ADP + GDP (R00332, EC 2.7.4.8). Catalysed by guanylate kinase: 132737968.
4. GDP <=> GTP. ATP + GDP <=> ADP + GTP (R00330, EC 2.7.4.6). Catalysed by nucleoside-diphosphate kinase: 132715746, 132720782, 132746745; adenylate/nucleoside-diphosphate kinase: 132747261.

[Pyrimidine ribonucleotide biosynthesis, UMP => UDP/UTP,CDP/CTP (module M00052, complete in this genome)]
1. UMP <=> UDP. ATP + UMP <=> ADP + UDP (R00158, EC 2.7.4.14). Catalysed by UMP-CMP kinase: 132738338, 132741642; UMP-CMP kinase 2, mitochondrial: 132723093.
2. UDP <=> UTP. ATP + UDP <=> ADP + UTP (R00156, EC 2.7.4.6). Catalysed by nucleoside-diphosphate kinase: 132715746, 132720782, 132746745; adenylate/nucleoside-diphosphate kinase: 132747261.
3. UTP <=> CTP. ATP + UTP + Ammonia <=> ADP + Orthophosphate + CTP (R00571, EC 6.3.4.2). Catalysed by CTP synthase: 132759252. Alternatively: ATP + UTP + L-Glutamine + H2O <=> ADP + Orthophosphate + CTP + L-Glutamate (R00573, EC 6.3.4.2). Catalysed by CTP synthase: 132759252.
4. CTP <=> CDP. ATP + CDP <=> ADP + CTP (R00570, EC 2.7.4.6). Catalysed by nucleoside-diphosphate kinase: 132715746, 132720782, 132746745; adenylate/nucleoside-diphosphate kinase: 132747261.

[C1-unit interconversion, eukaryotes (module M00141, complete in this genome)]
1. Tetrahydrofolate <=> 5,10-Methylenetetrahydrofolate. 5,10-Methylenetetrahydrofolate + Glycine + H2O <=> Tetrahydrofolate + L-Serine (R00945, EC 2.1.2.1). Catalysed by glycine hydroxymethyltransferase: 132731723, 132746404.
2. 5,10-Methylenetetrahydrofolate <=> 5,10-Methenyltetrahydrofolate. 5,10-Methylenetetrahydrofolate + NADP+ <=> 5,10-Methenyltetrahydrofolate + NADPH (R01220, EC 1.5.1.5). Catalysed by methylenetetrahydrofolate dehydrogenase (NADP+) / methenyltetrahydrofolate cyclohydrolase / formyltetrahydrofolate synthetase: 132733858. Alternatively: 5,10-Methylenetetrahydrofolate + NAD+ <=> 5,10-Methenyltetrahydrofolate + NADH (R01218, EC 1.5.1.15). Catalysed by methylenetetrahydrofolate dehydrogenase(NAD+) / 5,10-methenyltetrahydrofolate cyclohydrolase: 132730623.
3. 5,10-Methenyltetrahydrofolate <=> 10-Formyltetrahydrofolate. 5,10-Methenyltetrahydrofolate + H2O <=> 10-Formyltetrahydrofolate + H+ (R01655, EC 3.5.4.9). Catalysed by methylenetetrahydrofolate dehydrogenase (NADP+) / methenyltetrahydrofolate cyclohydrolase / formyltetrahydrofolate synthetase: 132733858; methylenetetrahydrofolate dehydrogenase(NAD+) / 5,10-methenyltetrahydrofolate cyclohydrolase: 132730623.
4. 10-Formyltetrahydrofolate <=> Tetrahydrofolate. Tetrahydrofolate + Formate + ATP <=> ADP + Orthophosphate + 10-Formyltetrahydrofolate (R00943, EC 6.3.4.3). Catalysed by methylenetetrahydrofolate dehydrogenase (NADP+) / methenyltetrahydrofolate cyclohydrolase / formyltetrahydrofolate synthetase: 132733858.

[Coenzyme A biosynthesis, pantothenate => CoA (module M00120, complete in this genome)]
1. Pantothenate <=> D-4'-Phosphopantothenate. ATP + Pantothenate <=> ADP + D-4'-Phosphopantothenate (R03018, EC 2.7.1.33). Catalysed by type II pantothenate kinase: 132744475.
2. D-4'-Phosphopantothenate <=> (R)-4'-Phosphopantothenoyl-L-cysteine. ATP + D-4'-Phosphopantothenate + L-Cysteine <=> AMP + Diphosphate + (R)-4'-Phosphopantothenoyl-L-cysteine (R04230, EC 6.3.2.51). Catalysed by phosphopantothenate---cysteine ligase (ATP): 132718706, 132731859.
3. (R)-4'-Phosphopantothenoyl-L-cysteine <=> Pantetheine 4'-phosphate. (R)-4'-Phosphopantothenoyl-L-cysteine <=> Pantetheine 4'-phosphate + CO2 (R03269, EC 4.1.1.36). Catalysed by phosphopantothenoylcysteine decarboxylase: 132738009.
4. Pantetheine 4'-phosphate <=> Dephospho-CoA. ATP + Pantetheine 4'-phosphate <=> Diphosphate + Dephospho-CoA (R03035, EC 2.7.7.3). Catalysed by phosphopantetheine adenylyltransferase / dephospho-CoA kinase: 132739046.
5. Dephospho-CoA <=> CoA. ATP + Dephospho-CoA <=> ADP + CoA (R00130, EC 2.7.1.24). Catalysed by phosphopantetheine adenylyltransferase / dephospho-CoA kinase: 132739046.

[Sphingosine biosynthesis (module M00099, complete in this genome)]
1. Palmitoyl-CoA <=> 3-Dehydrosphinganine. Palmitoyl-CoA + L-Serine <=> 3-Dehydrosphinganine + CoA + CO2 (R01281, EC 2.3.1.50). Catalysed by serine palmitoyltransferase: 132722418, 132731059, 132731244, 132735295.
2. 3-Dehydrosphinganine <=> Sphinganine. Sphinganine + NADP+ <=> 3-Dehydrosphinganine + NADPH + H+ (R02978, EC 1.1.1.102). Catalysed by 3-dehydrosphinganine reductase: 132739554, 132756849, 132756850.
3. Sphinganine <=> Dihydroceramide. Acyl-CoA + Sphinganine <=> CoA + Dihydroceramide (R06517, EC 2.3.1.291, 2.3.1.297). Catalysed by sphingoid base N-palmitoyltransferase: 132732908, 132740486, 132749128, 132751841, 132752481; very-long-chain ceramide synthase: 132728528, 132728529, 132728532, 132737970, 132752532.
4. Dihydroceramide <=> N-Acylsphingosine. Dihydroceramide + 2 Ferrocytochrome b5 + Oxygen + 2 H+ <=> N-Acylsphingosine + 2 Ferricytochrome b5 + 2 H2O (R06519, EC 1.14.19.17). Catalysed by sphingolipid 4-desaturase/C4-monooxygenase: 132755336.
5. N-Acylsphingosine <=> Sphingosine. N-Acylsphingosine + H2O <=> Fatty acid + Sphingosine (R01494, EC 3.5.1.23). Catalysed by acid ceramidase: 132721327, 132721328; neutral ceramidase: 132714046.

[N-glycan precursor trimming (module M00073, complete in this genome)]
1. (Glc)3 (GlcNAc)2 (Man)9 (Asn)1 <=> (Glc)2 (GlcNAc)2 (Man)9 (Asn)1. H2O + G00009 <=> beta-D-Glucose + G00171 (R05979, EC 3.2.1.106). Catalysed by mannosyl-oligosaccharide glucosidase: 132755482.
2. (Glc)2 (GlcNAc)2 (Man)9 (Asn)1 <=> (Glc)1 (GlcNAc)2 (Man)9 (Asn)1. H2O + G00171 <=> D-Glucose + G00010 (R05980, EC 3.2.1.207). Catalysed by mannosyl-oligosaccharide alpha-1,3-glucosidase: 132717582.
3. (Glc)1 (GlcNAc)2 (Man)9 (Asn)1 <=> (GlcNAc)2 (Man)9 (Asn)1. H2O + G00010 <=> D-Glucose + G00011 (R05981, EC 3.2.1.207). Catalysed by mannosyl-oligosaccharide alpha-1,3-glucosidase: 132717582.
4. (GlcNAc)2 (Man)9 (Asn)1 <=> (GlcNAc)2 (Man)8 (Asn)1. H2O + G00011 <=> D-Mannose + G10694 (R06722, EC 3.2.1.209). Catalysed by endoplasmic reticulum Man9GlcNAc2 1,2-alpha-mannosidase: 132749953.
5. (GlcNAc)2 (Man)8 (Asn)1 <=> (GlcNAc)2 (Man)5 (Asn)1. G10694 + 3 H2O <=> G00012 + 3 D-Mannose (R12479, EC 3.2.1.113). Catalysed by mannosyl-oligosaccharide alpha-1,2-mannosidase: 132730898.

[Keratan sulfate degradation (module M00079, complete in this genome)]
1. Keratan sulfate <=> (Gal)2 (GlcNAc)2 (S)3. Reaction R07805. No gene is listed for this step.
2. (Gal)2 (GlcNAc)2 (S)3 <=> (Gal)2 (GlcNAc)2 (S)2. G01945 + H2O <=> G01977 + Sulfate (R07806, EC 3.1.6.4). Catalysed by N-acetylgalactosamine-6-sulfatase: 132758283, 132758538.
3. (Gal)2 (GlcNAc)2 (S)2 <=> (Gal)1 (GlcNAc)2 (S)2. G01977 + H2O <=> G13073 + D-Galactose (R07807, EC 3.2.1.23). Catalysed by beta-galactosidase: 132730266.
4. (Gal)1 (GlcNAc)2 (S)2 <=> (Gal)1 (GlcNAc)2 (S)1. G13073 + H2O <=> G13074 + Sulfate (R07808, EC 3.1.6.14). Catalysed by N-acetylglucosamine-6-sulfatase: 132721192.
5. (Gal)1 (GlcNAc)2 (S)1 <=> (Gal)1 (GlcNAc)1 (S)1. G13074 + H2O <=> G01391 + N-Acetyl-D-glucosamine (R07809, EC 3.2.1.52). Catalysed by hexosaminidase: 132721411, 132721412, 132746686, 132750412.
  Alternative to steps 4-5: (Gal)1 (GlcNAc)2 (S)2 <=> (Gal)1 (GlcNAc)1 (S)1. G13073 + H2O <=> G01391 + N-Acetyl-D-glucosamine 6-sulfate (R07810, EC 3.2.1.52). Catalysed by hexosaminidase: 132721411, 132721412, 132746686, 132750412.

[Molybdenum cofactor biosynthesis, GTP => molybdenum cofactor (module M00880, complete in this genome)]
1. GTP <=> (8S)-3',8-Cyclo-7,8-dihydroguanosine 5'-triphosphate. GTP + S-Adenosyl-L-methionine + Reduced acceptor <=> (8S)-3',8-Cyclo-7,8-dihydroguanosine 5'-triphosphate + 5'-Deoxyadenosine + L-Methionine + Acceptor (R09394, EC 4.1.99.22). Catalysed by GTP 3',8-cyclase / cyclic pyranopterin monophosphate synthase: 132728899.
2. (8S)-3',8-Cyclo-7,8-dihydroguanosine 5'-triphosphate <=> Precursor Z. (8S)-3',8-Cyclo-7,8-dihydroguanosine 5'-triphosphate + H2O <=> Precursor Z + Diphosphate (R11372, EC 4.6.1.17). Catalysed by GTP 3',8-cyclase / cyclic pyranopterin monophosphate synthase: 132728899.
3. Precursor Z <=> Molybdopterin. Precursor Z + 2 Thiocarboxy-[sulfur-carrier protein] <=> Molybdopterin + 2 Sulfur-carrier protein (R09395, EC 2.8.1.12). Catalysed by molybdopterin synthase catalytic subunit: 132730204.
4. Molybdopterin <=> Adenylated molybdopterin. ATP + Molybdopterin <=> Diphosphate + Adenylated molybdopterin (R09726, EC 2.7.7.75). Catalysed by gephyrin: 132733303.
5. Adenylated molybdopterin <=> Molybdoenzyme molybdenum cofactor. Adenylated molybdopterin + Molybdate <=> Molybdoenzyme molybdenum cofactor + AMP + H2O (R09735, EC 2.10.1.1). Catalysed by gephyrin: 132733303.

[Guanine ribonucleotide degradation, GMP => Urate (module M00959, complete in this genome)]
1. GMP <=> Guanosine. GMP + H2O <=> Guanosine + Orthophosphate (R01227, EC 3.1.3.5). Catalysed by 5'-nucleotidase: 132725636, 132731416, 132731725; 5'-nucleotidase: 132714761, 132714762, 132714763, 132717970, 132718013, 132720322, 132730377, 132744396.
2. Guanosine <=> Guanine. Guanosine + Orthophosphate <=> Guanine + alpha-D-Ribose 1-phosphate (R02147, EC 2.4.2.1). Catalysed by purine-nucleoside phosphorylase: 132732320.
3. Guanine <=> Xanthine. Guanine + H2O <=> Xanthine + Ammonia (R01676, EC 3.5.4.3). Catalysed by guanine deaminase: 132726860, 132751605.
4. Xanthine <=> Urate. Reaction R02103 (132715800, 132717420, 132730649, 132740917, 132741753, 132752622, 132752826, 132756187, 132758938, 132759647), as in step 7 of module M00958. Alternatively: Reaction R02107 (132715800, 132717420, 132730649, 132740917, 132741753, 132752622, 132752826, 132756187, 132758938, 132759647), as in step 7 of module M00958.

[Methionine degradation (module M00035, complete in this genome)]
1. L-Methionine <=> S-Adenosyl-L-methionine. Reaction R00177 (132732546, 132755138), as in step 1 of module M00034.
2. S-Adenosyl-L-methionine <=> S-Adenosyl-L-homocysteine. S-Adenosyl-L-methionine + DNA cytosine <=> S-Adenosyl-L-homocysteine + 5-Methylcytosine in DNA (R04858, EC 2.1.1.37). Catalysed by DNA (cytosine-5)-methyltransferase 1: 132717714; DNA (cytosine-5)-methyltransferase 3: 132749997.
3. S-Adenosyl-L-homocysteine <=> L-Homocysteine. S-Adenosyl-L-homocysteine + H2O <=> Adenosine + L-Homocysteine (R00192, EC 3.13.2.1). Catalysed by adenosylhomocysteinase: 132742973, 132750945, 132758621, 132760504.
4. L-Serine + L-Homocysteine <=> L-Cystathionine. L-Serine + L-Homocysteine <=> L-Cystathionine + H2O (R01290, EC 4.2.1.22). Catalysed by cystathionine beta-synthase: 132713340.

[Adenine ribonucleotide biosynthesis, IMP => ADP,ATP (module M00049, complete in this genome)]
1. IMP <=> N6-(1,2-Dicarboxyethyl)-AMP. GTP + IMP + L-Aspartate <=> GDP + Orthophosphate + N6-(1,2-Dicarboxyethyl)-AMP (R01135, EC 6.3.4.4). Catalysed by adenylosuccinate synthase: 132716172.
2. N6-(1,2-Dicarboxyethyl)-AMP <=> AMP. N6-(1,2-Dicarboxyethyl)-AMP <=> Fumarate + AMP (R01083, EC 4.3.2.2). Catalysed by adenylosuccinate lyase: 132741881.
3. AMP => ADP. ATP + AMP <=> 2 ADP (R00127, EC 2.7.4.3). Catalysed by adenylate kinase: 132715871, 132729807, 132738321, 132754902; adenylate kinase: 132720593; adenylate/nucleoside-diphosphate kinase: 132747261. Alternatively: Nucleoside triphosphate + AMP <=> NDP + ADP (R00333, EC 2.7.4.10). Catalysed by nucleoside-triphosphate--adenylate kinase: 132732769.
4. ADP <=> ATP. ATP + NDP <=> ADP + Nucleoside triphosphate (R00331, EC 2.7.4.6). Catalysed by nucleoside-diphosphate kinase: 132715746, 132720782, 132746745; adenylate/nucleoside-diphosphate kinase: 132747261.

[Inositol phosphate metabolism, PI=> PIP2 => Ins(1,4,5)P3 => Ins(1,3,4,5)P4 (module M00130, complete in this genome)]
1. 1-Phosphatidyl-D-myo-inositol <=> 1-Phosphatidyl-1D-myo-inositol 4-phosphate. ATP + 1-Phosphatidyl-D-myo-inositol <=> ADP + 1-Phosphatidyl-1D-myo-inositol 4-phosphate (R03361, EC 2.7.1.67). Catalysed by phosphatidylinositol 4-kinase A: 132715513; phosphatidylinositol 4-kinase type 2: 132737180; phosphatidylinositol 4-kinase B: 132712994.
2. 1-Phosphatidyl-1D-myo-inositol 4-phosphate <=> 1-Phosphatidyl-D-myo-inositol 4,5-bisphosphate. ATP + 1-Phosphatidyl-1D-myo-inositol 4-phosphate <=> ADP + 1-Phosphatidyl-D-myo-inositol 4,5-bisphosphate (R03469, EC 2.7.1.68). Catalysed by 1-phosphatidylinositol-4-phosphate 5-kinase: 132756232; phosphatidylinositol-4-phosphate 5-kinase-like protein 1: 132728309.
3. 1-Phosphatidyl-D-myo-inositol 4,5-bisphosphate <=> D-myo-Inositol 1,4,5-trisphosphate. 1-Phosphatidyl-D-myo-inositol 4,5-bisphosphate + H2O <=> D-myo-Inositol 1,4,5-trisphosphate + 1,2-Diacyl-sn-glycerol (R03435, EC 3.1.4.11). Catalysed by phosphatidylinositol phospholipase C, gamma-1: 132728555; phosphatidylinositol phospholipase C, delta: 132753561; phosphatidylinositol phospholipase C, beta: 132734955, 132747313.
4. D-myo-Inositol 1,4,5-trisphosphate <=> 1D-myo-Inositol 1,3,4,5-tetrakisphosphate. ATP + D-myo-Inositol 1,4,5-trisphosphate <=> ADP + 1D-myo-Inositol 1,3,4,5-tetrakisphosphate (R03433, EC 2.7.1.127). Catalysed by 1D-myo-inositol-triphosphate 3-kinase: 132740249, 132751171.

[Inositol phosphate metabolism, Ins(1,3,4,5)P4 => Ins(1,3,4)P3 => myo-inositol (module M00131, complete in this genome)]
1. 1D-myo-Inositol 1,3,4,5-tetrakisphosphate <=> 1D-myo-Inositol 1,3,4-trisphosphate. 1D-myo-Inositol 1,3,4,5-tetrakisphosphate + H2O <=> 1D-myo-Inositol 1,3,4-trisphosphate + Orthophosphate (R03430, EC 3.1.3.56). Catalysed by inositol polyphosphate 5-phosphatase INPP5A: 132719404; inositol polyphosphate 5-phosphatase INPP5J/K: 132757834.
2. 1D-myo-Inositol 1,3,4-trisphosphate <=> D-myo-Inositol 3,4-bisphosphate. 1D-myo-Inositol 1,3,4-trisphosphate + H2O <=> D-myo-Inositol 3,4-bisphosphate + Orthophosphate (R03427, EC 3.1.3.57). Catalysed by inositol polyphosphate 1-phosphatase: 132725402.
3. D-myo-Inositol 3,4-bisphosphate <=> 1D-myo-Inositol 3-phosphate. D-myo-Inositol 3,4-bisphosphate + H2O <=> 1D-myo-Inositol 3-phosphate + Orthophosphate (R04372, EC 3.1.3.66). Catalysed by inositol polyphosphate-4-phosphatase: 132724856.
4. 1D-myo-Inositol 3-phosphate <=> myo-Inositol. 1D-myo-Inositol 3-phosphate + H2O <=> myo-Inositol + Orthophosphate (R01187, EC 3.1.3.25). Catalysed by myo-inositol-1(or 4)-monophosphatase: 132714450.

[Glycosaminoglycan biosynthesis, linkage tetrasaccharide (module M00057, complete in this genome)]
1. [Protein]-L-serine <=> (Xyl)1 (Ser)1. UDP-D-xylose + [Protein]-L-serine <=> UDP + G00154 (R05925, EC 2.4.2.26). Catalysed by protein xylosyltransferase: 132747109.
2. (Xyl)1 (Ser)1 <=> (Gal)1 (Xyl)1 (Ser)1. UDP-D-galactose + G00154 <=> UDP + G00155 (R05926, EC 2.4.1.133). Catalysed by xylosylprotein 4-beta-galactosyltransferase: 132723497.
3. (Gal)1 (Xyl)1 (Ser)1 <=> (Gal)2 (Xyl)1 (Ser)1. UDP-D-galactose + G00155 <=> UDP + G00156 (R05927, EC 2.4.1.134). Catalysed by galactosylxylosylprotein 3-beta-galactosyltransferase: 132720046, 132756340.
4. (Gal)2 (Xyl)1 (Ser)1 <=> (Gal)2 (GlcA)1 (Xyl)1 (Ser)1. UDP-D-glucuronate + G00156 <=> UDP + G00157 (R05928, EC 2.4.1.135). Catalysed by galactosylgalactosylxylosylprotein 3-beta-glucuronosyltransferase 3: 132722416.

[Histidine degradation, histidine => N-formiminoglutamate => glutamate (module M00045, complete in this genome)]
1. L-Histidine <=> Urocanate. L-Histidine <=> Urocanate + Ammonia (R01168, EC 4.3.1.3). Catalysed by histidine ammonia-lyase: 132736943.
2. Urocanate <=> 4-Imidazolone-5-propanoate. 4-Imidazolone-5-propanoate <=> Urocanate + H2O (R02914, EC 4.2.1.49). Catalysed by urocanate hydratase: 132736944.
3. 4-Imidazolone-5-propanoate <=> N-Formimino-L-glutamate. 4-Imidazolone-5-propanoate + H2O <=> N-Formimino-L-glutamate (R02288, EC 3.5.2.7). Catalysed by imidazolonepropionase: 132749311.
4. N-Formimino-L-glutamate <=> N-Formyl-L-glutamate. Reaction R02286. No gene is listed for this step.
5. N-Formyl-L-glutamate <=> L-Glutamate. Reaction R00525. No gene is listed for this step.
  Alternative to steps 4-5: N-Formimino-L-glutamate <=> L-Glutamate. 5-Formiminotetrahydrofolate + L-Glutamate <=> Tetrahydrofolate + N-Formimino-L-glutamate (R02287, EC 2.1.2.5). Catalysed by glutamate formiminotransferase / formiminotetrahydrofolate cyclodeaminase: 132733559, 132741957.

[Glycine cleavage system (module M00621, complete in this genome)]
1. Glycine + Lipoylprotein <=> [Protein]-S8-aminomethyldihydrolipoyllysine + CO2 (R03425, EC 1.4.4.2). Catalysed by glycine cleavage system P protein (glycine dehydrogenase): 132750706.
2. [Protein]-S8-aminomethyldihydrolipoyllysine + Tetrahydrofolate <=> Dihydrolipoylprotein + 5,10-Methylenetetrahydrofolate + Ammonia (R04125, EC 2.1.2.10). Catalysed by glycine cleavage system T protein (aminomethyltransferase): 132750750, 132759654.
3. Dihydrolipoylprotein <=> Lipoylprotein. Dihydrolipoylprotein + NAD+ <=> Lipoylprotein + NADH + H+ (R03815, EC 1.8.1.4). Catalysed by dihydrolipoyl dehydrogenase: 132745245.
4. From the substrate of step 2: Glycine + Tetrahydrofolate <=> Ammonia + 5,10-Methylenetetrahydrofolate. Glycine + Tetrahydrofolate + NAD+ <=> 5,10-Methylenetetrahydrofolate + Ammonia + CO2 + NADH + H+ (R01221, EC 1.4.1.27). Catalysed by glycine cleavage system P protein (glycine dehydrogenase): 132750706; dihydrolipoyl dehydrogenase: 132745245; glycine cleavage system T protein (aminomethyltransferase): 132750750, 132759654; glycine cleavage system H protein: 132718169.

[Galactose degradation, Leloir pathway, galactose => alpha-D-glucose-1P (module M00632, complete in this genome)]
1. D-Galactose <=> alpha-D-Galactose (R10619, EC 5.1.3.3). Catalysed by aldose 1-epimerase: 132718609, 132718612, 132734059, 132741457, 132741459, 132747392.
2. alpha-D-Galactose <=> alpha-D-Galactose 1-phosphate. ATP + alpha-D-Galactose <=> ADP + alpha-D-Galactose 1-phosphate (R01092, EC 2.7.1.6). Catalysed by galactokinase: 132726385.
3. alpha-D-Galactose 1-phosphate + UDP-glucose <=> UDP-alpha-D-galactose + D-Glucose 1-phosphate. UDP-glucose + alpha-D-Galactose 1-phosphate <=> D-Glucose 1-phosphate + UDP-alpha-D-galactose (R00955, EC 2.7.7.12). Catalysed by UDPglucose--hexose-1-phosphate uridylyltransferase: 132731791.
4. UDP-alpha-D-galactose <=> UDP-glucose. UDP-glucose <=> UDP-alpha-D-galactose (R00291, EC 5.1.3.2). Catalysed by UDP-glucose 4-epimerase: 132724387, 132725315, 132738701, 132738719, 132745741.

[Dermatan sulfate degradation (module M00076, complete in this genome)]
1. Dermatan sulfate <=> (GalNAc)2 (GlcA)1 (LIdoA)1 (S)3. Reaction R07820. No gene is listed for this step.
2. (GalNAc)2 (GlcA)1 (LIdoA)1 (S)3 <=> (GalNAc)2 (GlcA)1 (LIdoA)1 (S)2. G13041 + H2O <=> G13042 + Sulfate (R07821, EC 3.1.6.13). Catalysed by iduronate 2-sulfatase: 132721451, 132738419, 132738430, 132738714, 132744324, 132755302, 132755420, 132757676.
3. (GalNAc)2 (GlcA)1 (LIdoA)1 (S)2 <=> (GalNAc)2 (GlcA)1 (S)2. G13042 + H2O <=> G12336 + L-Iduronic acid (R07822, EC 3.2.1.76). Catalysed by L-iduronidase: 132752223.
4. (GalNAc)2 (GlcA)1 (S)2 <=> (GalNAc)2 (GlcA)1 (S)1. G12336 + H2O <=> G13043 + Sulfate (R07823, EC 3.1.6.12). Catalysed by arylsulfatase B: 132718185, 132720394, 132720704, 132721237, 132721239, 132721314, 132730674, 132732207, 132739319, 132744165, 132744166, 132745818, 132749549, 132749896, 132755977, 132756674.
5. (GalNAc)2 (GlcA)1 (S)1 <=> DWA-2. G13043 + H2O <=> DWA-2 + N-Acetylgalactosamine (R07824, EC 3.2.1.35). Catalysed by hyaluronoglucosaminidase: 132749711.

[Fatty acid biosynthesis, initiation (module M00082, complete in this genome)]
1. Acetyl-CoA <=> Malonyl-CoA. ATP + Acetyl-CoA + HCO3- <=> ADP + Orthophosphate + Malonyl-CoA (R00742, EC 6.4.1.2). Catalysed by acetyl-CoA carboxylase / biotin carboxylase 1: 132754700.
2. Malonyl-CoA <=> Malonyl-[acyl-carrier protein]. Malonyl-CoA + Acyl-carrier protein <=> CoA + Malonyl-[acyl-carrier protein] (R01626, EC 2.3.1.39, 2.3.1.85). Catalysed by [acyl-carrier-protein] S-malonyltransferase: 132714626; fatty acid synthase, animal type: 132740144, 132757623.
3. From the substrate of step 1: Acetyl-CoA <=> Acetyl-[acyl-carrier protein]. Acetyl-CoA + Acyl-carrier protein <=> CoA + Acetyl-[acyl-carrier protein] (R01624, EC 2.3.1.85). Catalysed by fatty acid synthase, animal type: 132740144, 132757623.
4. Acetyl-[acyl-carrier protein] + Malonyl-[acyl-carrier protein] <=> Acetoacetyl-[acp]. Reaction R04355 (132740144, 132757623, 132760545), as in step 1 of module M00083.

[Triacylglycerol biosynthesis (module M00089, complete in this genome)]
1. sn-Glycerol 3-phosphate <=> 1-Acyl-sn-glycerol 3-phosphate. sn-Glycerol 3-phosphate + Acyl-CoA <=> 1-Acyl-sn-glycerol 3-phosphate + CoA (R00851, EC 2.3.1.15). Catalysed by glycerol-3-phosphate O-acyltransferase 1/2: 132741315; glycerol-3-phosphate O-acyltransferase 3/4: 132714558.
2. 1-Acyl-sn-glycerol 3-phosphate <=> Phosphatidate. Phosphatidate + CoA <=> 1-Acyl-sn-glycerol 3-phosphate + Acyl-CoA (R02241, EC 2.3.1.51). Catalysed by lysophosphatidate acyltransferase: 132745927; lysocardiolipin and lysophospholipid acyltransferase: 132727698, 132727700, 132741784; lysophospholipid acyltransferase 1/2: 132722503, 132732174, 132745923; lysophosphatidic acid acyltransferase / lysophosphatidylinositol acyltransferase: 132734592; lysophosphatidiate acyltransferase: 132755569.
3. Phosphatidate <=> 1,2-Diacyl-sn-glycerol. Phosphatidate + H2O <=> 1,2-Diacyl-sn-glycerol + Orthophosphate (R02239, EC 3.1.3.4). Catalysed by phospholipid phosphatase: 132715247, 132715248, 132728645, 132733360, 132733364, 132734174, 132734296, 132738674, 132738675, 132749210, 132749211, 132752201, 132752558, 132754880, 132754881, 132760425; phosphatidate phosphatase LPIN: 132713597.
4. 1,2-Diacyl-sn-glycerol <=> Triacylglycerol. Triacylglycerol + CoA <=> 1,2-Diacyl-sn-glycerol + Acyl-CoA (R02251, EC 2.3.1.20). Catalysed by diacylglycerol O-acyltransferase 1: 132750440.

[UDP-GlcNAc biosynthesis, eukaryotes, Fru-6P => UDP-GlcNAc (module M00892, complete in this genome)]
1. D-Fructose 6-phosphate <=> D-Glucosamine 6-phosphate. L-Glutamine + D-Fructose 6-phosphate <=> L-Glutamate + D-Glucosamine 6-phosphate (R00768, EC 2.6.1.16). Catalysed by glutamine---fructose-6-phosphate transaminase (isomerizing): 132726701.
2. D-Glucosamine 6-phosphate <=> N-Acetyl-D-glucosamine 6-phosphate. Acetyl-CoA + D-Glucosamine 6-phosphate <=> CoA + N-Acetyl-D-glucosamine 6-phosphate (R02058, EC 2.3.1.4). Catalysed by glucosamine-phosphate N-acetyltransferase: 132757581.
3. N-Acetyl-D-glucosamine 6-phosphate <=> N-Acetyl-alpha-D-glucosamine 1-phosphate (R08193, EC 5.4.2.3). Catalysed by phosphoacetylglucosamine mutase: 132726931.
4. N-Acetyl-alpha-D-glucosamine 1-phosphate <=> UDP-N-acetyl-alpha-D-glucosamine. UTP + N-Acetyl-alpha-D-glucosamine 1-phosphate <=> Diphosphate + UDP-N-acetyl-alpha-D-glucosamine (R00416, EC 2.7.7.23). Catalysed by UDP-N-acetylglucosamine/UDP-N-acetylgalactosamine diphosphorylase: 132758152.

[Proline metabolism (module M00972, complete in this genome)]
1. L-Ornithine <=> L-Glutamate 5-semialdehyde. L-Ornithine + 2-Oxoglutarate <=> L-Glutamate 5-semialdehyde + L-Glutamate (R00667, EC 2.6.1.13). Catalysed by ornithine--oxo-acid transaminase: 132739086.
2. L-Glutamate 5-semialdehyde <=> (S)-1-Pyrroline-5-carboxylate. L-Glutamate 5-semialdehyde <=> (S)-1-Pyrroline-5-carboxylate + H2O (R03314). Non-enzymatic.
3. (S)-1-Pyrroline-5-carboxylate <=> L-Proline. L-Proline + NAD+ <=> (S)-1-Pyrroline-5-carboxylate + NADH + H+ (R01248, EC 1.5.1.2). Catalysed by pyrroline-5-carboxylate reductase: 132760219. Alternatively: L-Proline + NADP+ <=> (S)-1-Pyrroline-5-carboxylate + NADPH + H+ (R01251, EC 1.5.1.2). Catalysed by pyrroline-5-carboxylate reductase: 132760219.
4. L-Proline <=> (S)-1-Pyrroline-5-carboxylate. L-Proline + Quinone <=> (S)-1-Pyrroline-5-carboxylate + Hydroquinone (R01253, EC 1.5.5.2). Catalysed by proline dehydrogenase: 132742437.
